NT5003 (franciscozorrilla/melanie_screen_GEMs): Folate Metabolism
Organism: an organism or community that the file does not name
17 reactions and 17 genes.
The model file names no subsystems; reactions are grouped by the subsystem or pathway that their identifiers have in BiGG, VMH, KEGG or MetaCyc, so a group may be only a fragment of its pathway.

- 2-Amino-4-hydroxy-6-(erythro-1,2,3-trihydroxypropyl)dihydropteridine triphosphate + 3 H2O -> Dihydroneopterin + 2 H+ + 3 Phosphate in the cytosol. Alkaline phosphatase  Dihydroneopterin (EC 3.1.3.1), encoded by NZ_CP069563_1_2371.
- 2 H+ + 5forthf c -> 5,10-Methenyltetrahydrofolate + Ammonium in the cytosol. Formimidoyltransferase cyclodeaminase reversible (EC 4.3.1.4), no gene assigned.
- H2O + 5,10-Methenyltetrahydrofolate <-> 10-Formyltetrahydrofolate + H+ in the cytosol. Methenyltetrahydrofolate cyclohydrolase (EC 3.5.4.9), encoded by NZ_CP069563_1_3158 or NZ_CP069563_1_4039 or NZ_CP069563_1_649.
- 5,10-Methylenetetrahydrofolate + NADP+ <-> 5,10-Methenyltetrahydrofolate + NADPH in the cytosol. Methylenetetrahydrofolate dehydrogenase (NADP) (EC 1.5.1.5), encoded by NZ_CP069563_1_4039.
- H2O + 5,10-Methenyltetrahydrofolate -> 5-Formyltetrahydrofolate + H+ in the cytosol. Tetrahydrofolate aminomethyltransferase (EC 2.1.2.10), encoded by NZ_CP069563_1_646.
- 5-Formyltetrahydrofolate + ATP -> ADP + 5,10-Methenyltetrahydrofolate + Phosphate in the cytosol. 5 formethyltetrahydrofolate cyclo ligase (EC 6.3.3.2), encoded by NZ_CP069563_1_1961.
- 5-Formyltetrahydrofolate + L-Glutamate + H+ -> 5,6,7,8-Tetrahydrofolate + N-Formyl-L-glutamate in the cytosol. 5-Formyltetrahydrofolate (EC 2.1.2.5), encoded by NZ_CP069563_1_3156.
- ATP + Formate + 5,6,7,8-Tetrahydrofolate -> 10-Formyltetrahydrofolate + ADP + Phosphate in the cytosol. Formate-tetrahydrofolate ligase (EC 6.3.4.3), encoded by NZ_CP069563_1_4039 or NZ_CP069563_1_649.
- L-Glutamate + 5forthf c <-> H+ + 5,6,7,8-Tetrahydrofolate + N-Formimidoyl-L-glutamate in the cytosol. Formimidoyltransferase cyclodeaminase (EC 4.3.1.4), encoded by NZ_CP069563_1_3156.
- Glycine + NAD+ + 5,6,7,8-Tetrahydrofolate -> CO2 + 5,10-Methylenetetrahydrofolate + NADH + Ammonium in the cytosol. Glycine Cleavage System (EC 2.1.2.10), encoded by NZ_CP069563_1_1057 or NZ_CP069563_1_2992 or (NZ_CP069563_1_1057 and NZ_CP069563_1_2748) or (NZ_CP069563_1_1685 and NZ_CP069563_1_2748) or (NZ_CP069563_1_1057 and NZ_CP069563_1_1433 and NZ_CP069563_1_2992) or (NZ_CP069563_1_1057 and NZ_CP069563_1_2748 and NZ_CP069563_1_2992).
- 5,10-Methylenetetrahydrofolate + NAD+ -> 5,10-Methenyltetrahydrofolate + NADH in the cytosol. Methylenetetrahydrofolate dehydrogenase  NAD (EC 1.5.1.15), encoded by NZ_CP069563_1_1596.
- 2 H+ + 5,10-Methylenetetrahydrofolate + NADPH -> 5-Methyltetrahydrofolate + NADP+ in the cytosol. 5 10 methylenetetrahydrofolatereductase  NADPH (EC 1.5.1.20), encoded by NZ_CP069563_1_3213 or NZ_CP069563_1_3758.
- Glycolaldehyde + H2O + NAD+ -> Glycolate + 2 H+ + NADH in the cytosol. Glycolaldehyde dehydrogenase (EC 1.2.1.21), no gene assigned.
- ATP + 2 Amino 4 hydroxy 6 hydroxymethyl 7 8 dihydropteridine -> AMP + H+ + 2 Amino 4 hydroxy 6 hydroxymethyl 7 8 dihydropteridine diphosphate C7H8N5O8P2 in the cytosol. 2-amino-4-hydroxy-6-hydroxymethyldihydropteridine diphosphokinase, no gene assigned.
- 4-Aminobenzoate + 2 Amino 4 hydroxy 6 hydroxymethyl 7 8 dihydropteridine diphosphate C7H8N5O8P2 -> Dihydropteroate + Diphosphate in the cytosol. Dihydropteroate synthase (EC 2.5.1.15), encoded by NZ_CP069563_1_2402.
- 7,8-Dihydrofolate + NADP+ <-> NADPH + Folate in the cytosol. Dihydrofolate reductase, encoded by NZ_CP069563_1_3539.
- NADPH + Folate -> 7,8-Dihydrofolate + NADP+ in the cytosol. Folate reductase (EC 1.5.1.3), no gene assigned.

Genes: NZ_CP069563_1_2371, NZ_CP069563_1_3539, NZ_CP069563_1_2402, NZ_CP069563_1_1961, NZ_CP069563_1_4039, NZ_CP069563_1_649, NZ_CP069563_1_3156, NZ_CP069563_1_1057, NZ_CP069563_1_2992, NZ_CP069563_1_2748, NZ_CP069563_1_1685, NZ_CP069563_1_1433, NZ_CP069563_1_3158, NZ_CP069563_1_1596, NZ_CP069563_1_3213, NZ_CP069563_1_3758, NZ_CP069563_1_646